One subsystem of 47770.632 (emmamglass/ProbioticsAndWomensHealth), a genome-scale metabolic model of Lactobacillus crispatus: 4 reactions and 4 genes.
The model file names no subsystems; reactions are grouped by the subsystem or pathway that their identifiers have in BiGG, VMH, KEGG or MetaCyc, so a group may be only a fragment of its pathway.
The model names genes by KEGG entries, such as lcr:LCRIS_01030. These are probably homologs, not this organism's own genes.

- D-Glutamine + H2O -> D-Glutamate + NH3 in the cytosol. D-Glutamine amidohydrolase (EC 3.5.1.2, 3.5.1.35, 3.5.1.38), encoded by lcr:LCRIS_01030.
- UDP-N-acetylmuramoyl-L-alanine + ATP + D-Glutamate -> UDP-N-acetylmuramoyl-L-alanyl-D-glutamate + ADP + Phosphate + H+ in the cytosol. UDP-N-acetylmuramoyl-L-alanine:D-glutamate ligase(ADP-forming) (EC 6.3.2.9), encoded by lcr:LCRIS_00826.
- L-Glutamate <-> D-Glutamate in the cytosol. Glutamate Racemase (EC 5.1.1.3), encoded by lcr:LCRIS_00422.
- ATP + L-Alanine + UDP-MurNAc -> ADP + Phosphate + H+ + UDP-N-acetylmuramoyl-L-alanine in the cytosol. UDP-N-acetylmuramate:L-alanine ligase (ADP-forming) (EC 6.3.2.8), encoded by lcr:LCRIS_01540.

Subsystem: D-Glutamine and D-glutamate metabolism